# Valine, leucine and isoleucine degradation - Nostoc sp. UHCC 0926
KEGG pathway nosq00280
Organism: Nostoc sp. UHCC 0926 (Prokaryotes > Bacteria > Cyanobacteriota > Nostoc)
The steps and any description are KEGG's general ones. This genome's genes are matched to them by orthology.
Only part of this genome's gene assignments is listed here.
Class: Metabolism > Amino acid metabolism

Reactions:
  Enzyme N6-(dihydrolipoyl)lysine => Enzyme N6-(lipoyl)lysine. Enzyme N6-(dihydrolipoyl)lysine + NAD+ <=> Enzyme N6-(lipoyl)lysine + NADH + H+ (R07618, EC 1.8.1.4). Catalysed by dihydrolipoyl dehydrogenase: lpdA (PQG02_08360).
  L-Leucine <=> 4-Methyl-2-oxopentanoate. L-Leucine + H2O + NAD+ <=> 4-Methyl-2-oxopentanoate + Ammonia + NADH + H+ (R01088, EC 1.4.1.9). Catalysed by leucine dehydrogenase: scyB (PQG02_20680).
  L-Valine <=> 3-Methyl-2-oxobutanoic acid. L-Valine + H2O + NAD+ <=> 3-Methyl-2-oxobutanoic acid + Ammonia + NADH + H+ (R01434, EC 1.4.1.9). Catalysed by leucine dehydrogenase: scyB.
